GCA_002959915.1 (dienerlab/2026_strain_course): 1,4-dimethylbenzene degradation to 4-methylbenzoate
Organism: an organism or community that the file does not name
9 reactions and 2 genes.

1. 4-hydroxybenzaldehyde:NAD+ oxidoreductase, EC 1.2.1.28
   H2O + NAD + p-Hydroxybenzaldehyde <=> 2 H+ + NADH + 4-Hydroxybenzoate  (cytosol)

2. Benzaldehyde:NAD+ oxidoreductase, EC 1.2.1.29
   H2O + NAD + Benzaldehyde <=> 2 H+ + NADH + Benzoate  (cytosol)
   Genes: PPDE01000006_1_64

3. Phenylethylalcohol:NAD+ oxidoreductase, EC 1.1.1.1
   NAD + 2-phenylethanol <=> H+ + NADH + alpha-Tolualdehyde  (cytosol)
   Genes: PPDE01000009_1_109

4. 4-Hydroxyphenylethanol:NAD+ oxidoreductase, EC 1.1.1.1
   NAD + Tyrosol <=> H+ + NADH + 4-Hydroxyphenylacetaldehyde  (cytosol)
   Genes: PPDE01000009_1_109

5. p-Methylbenzaldehyde:NADP+ oxidoreductase, EC 1.2.1.28
   H2O + NADP + p-Tolualdehyde <=> 2 H+ + NADPH + Toluate  (cytosol)

6. Benzaldehyde dehydrogenase, EC 1.2.1.28
   H2O + NAD + p-Tolualdehyde <=> 2 H+ + NADH + Toluate  (cytosol)

7. rxn03934, EC 1.2.1.28
   H2O + NADP + o-Tolualdehyde <=> 2 H+ + NADPH + o-Toluate  (cytosol)

8. rxn03935, EC 1.2.1.28
   H2O + NADP + m-Tolualdehyde <=> 2 H+ + NADPH + m-toluate  (cytosol)

9. 3-hydroxybenzaldehyde:NAD+ oxidoreductase, EC 1.2.1.28
   H2O + NAD + 3-Hydroxybenzaldehyde <=> 2 H+ + NADH + 3-Hydroxybenzoate  (cytosol)

Genes: PPDE01000006_1_64, PPDE01000009_1_109